Secondary Metabolites: Leucine Biosynthesis (SMP0465245)

Organism: Methylobacterium populi BJ001
Category: Metabolite Pathway / Metabolic
Propagated by homology from SMP0000996

Summary:
Leucine biosynthesis involves a five-step conversion process starting with a 3-methyl-2-oxovaleric acid interacting with acetyl-CoA and a water molecule through a 2-isopropylmalate synthase resulting in Coenzyme A, hydrogen Ion and 2-isopropylmalic acid. The latter compound reacts with isopropylmalate isomerase which dehydrates the compound resulting in a Isopropylmaleate. This compound reacts with water through a isopropylmalate isomerase resulting in 3-isopropylmalate. This compound interacts with a NAD-driven D-malate / 3-isopropylmalate dehydrogenase results in 2-isopropyl-3-oxosuccinate. This compound interacts spontaneously with hydrogen resulting in the release of carbon dioxide and ketoleucine. Ketoleucine interacts in a reversible reaction with L-glutamic acid through a branched-chain amino-acid aminotransferase resulting in Oxoglutaric acid and L-leucine. 2-isopropylmalate synthase and terminal transaminase TyrB can both be suppressed by leucine. 2-keto-isovalerate and tyrosine can both inhibit the TyrB, which lead to absence of IlvE activity. Without IlvE activity, 2-ketoisocaproate could not convert to leucine since branched-chain amino-acid aminotransferase (IlvE) is the only enzyme to facilitate the reaction.